# DNA replication - Cutibacterium acnes 266
KEGG pathway paw03030
Organism: Cutibacterium acnes 266 (Prokaryotes > Bacteria > Actinomycetota > Cutibacterium)
The steps and any description are KEGG's general ones. This genome's genes are matched to them by orthology.
Class: Genetic Information Processing > Replication and repair

A complex network of interacting proteins and enzymes is required for DNA replication. Generally, DNA replication follows a multistep enzymatic pathway. At the DNA replication fork, a DNA helicase (DnaB or MCM complex) precedes the DNA synthetic machinery and unwinds the duplex parental DNA in cooperation with the SSB or RPA. On the leading strand, replication occurs continuously in a 5 to 3 direction, whereas on the lagging strand, DNA replication occurs discontinuously by synthesis and joining of short Okazaki fragments. In prokaryotes, the leading strand replication apparatus consists of a DNA polymerase (pol III core), a sliding clamp (beta), and a clamp loader (gamma delta complex). The DNA primase (DnaG) is needed to form RNA primers. Normally, during replication of the lagging-strand DNA template, an RNA primer is removed either by an RNase H or by the 5 to 3 exonuclease activity of DNA pol I, and the DNA ligase joins the Okazaki fragments. In eukaryotes, three DNA polymerases (alpha, delta, and epsilon) have been identified. DNA primase forms a permanent complex with DNA polymerase alpha. PCNA and RFC function as a clamp and a clamp loader. FEN 1 and RNase H1 remove the RNA from the Okazaki fragments and DNA ligase I joins the DNA.

## Genes
PAZ_c07700: hypothetical protein [K02342; EC 2.7.7.7]
PAZ_c17990: putative DNA polymerase III epsilon subunit [K02342; EC 2.7.7.7]
dnaE1 (PAZ_c11990): DNA polymerase III subunit alpha [K02337; EC 2.7.7.7]
dnaX (PAZ_c02230): DNA polymerase III subunit gamma/tau [K02343; EC 2.7.7.7]
PAZ_c02650: ATPase [K02341; EC 2.7.7.7]
holA (PAZ_c09330): DNA polymerase III, delta subunit [K02340; EC 2.7.7.7]
dnaN (PAZ_c00020): DNA polymerase III subunit beta [K02338; EC 2.7.7.7]
dnaB (PAZ_c23370): replicative DNA helicase [K02314; EC 5.6.2.3]
dnaG (PAZ_c09920): DNA primase [K02316; EC 2.7.7.101]
PAZ_c16970: single-strand binding protein [K03111]
ssb (PAZ_c23210): single-stranded DNA-binding protein [K03111]
rnhA (PAZ_c18010): ribonuclease H [K03469; EC 3.1.26.4]
rnhB (PAZ_c15080): ribonuclease HII [K03470; EC 3.1.26.4]
polA (PAZ_c08240): DNA polymerase I [K02335; EC 2.7.7.7]
ligA (PAZ_c16830): DNA ligase [K01972; EC 6.5.1.2]
